Path2Models BMID000000141605: Pyrimidine metabolism
Organism: Fervidobacterium nodosum (strain ATCC 35602 / DSM 5306 / Rt17-B1)
76 reactions and 62 genes.
The model assigns no subsystems; reactions are grouped by the KEGG pathway of their KEGG reaction, so a group may be only a fragment of its pathway. Arrows are two-way because the pipeline did not curate directions.

- UDP + ADP <=> ATP + UMP(2-) in the intracellular. ATP:UMP phosphotransferase (EC 2.7.4.14, 2.7.4.22, 2.7.4.25, 2.7.4.4), encoded by Fnod_0828 or Fnod_1232 or MetaCyc_GC5M_850_MONOMER or MetaCyc_GC5M_1283_MONOMER.
- uracil + 5-phosphoribosyl diphosphate <=> diphosphate(3-) + UMP(2-) in the intracellular. UMP:diphosphate phospho-alpha-D-ribosyltransferase (EC 2.4.2.9), encoded by Fnod_0280 or Fnod_0899 or MetaCyc_GC5M_283_MONOMER.
- orotate + 5-phosphoribosyl diphosphate <=> diphosphate(3-) + orotidine 5'-phosphate(3-) in the intracellular. Orotidine-5'-phosphate:diphosphate phospho-alpha-D-ribosyl-transferase (EC 2.4.2.10), encoded by Fnod_0459 or MetaCyc_GC5M_467_MONOMER.
- H(+) + orotidine 5'-phosphate(3-) <=> CO(2) + UMP(2-) in the intracellular. orotidine-5'-phosphate carboxy-lyase (UMP-forming) (EC 4.1.1.23), encoded by Fnod_0460 or MetaCyc_GC5M_468_MONOMER.
- H(+) + ADP + UMP(2-) <=> uridine + ATP in the intracellular. ATP:uridine 5'-phosphotransferase (EC 2.7.1.48), encoded by Fnod_0134 or Fnod_0453 or MetaCyc_GC5M_137_MONOMER or MetaCyc_GC5M_461_MONOMER.
- 2 H(+) + UDP + UMP(2-) <=> UTP (3-) + uridine in the intracellular. UTP:uridine 5'-phosphotransferase (EC 2.7.1.48), encoded by Fnod_0134 or Fnod_0453.
- H(+) + uridine + GTP <=> H(+) + GDP(2-) + UMP(2-) in the intracellular. GTP:uridine 5'-phosphotransferase (EC 2.7.1.48), encoded by Fnod_0134 or Fnod_0453 or MetaCyc_GC5M_137_MONOMER or MetaCyc_GC5M_461_MONOMER.
- H(+) + cytidine + GTP <=> H(+) + GDP(2-) + CMP in the intracellular. GTP:cytidine 5'-phosphotransferase (EC 2.7.1.-, 2.7.1.48), encoded by Fnod_0134 or Fnod_0453.
- 2 H(+) + UMP(2-) + IDP <=> uridine + ITP(3-) in the intracellular. ITP:uridine 5'-phosphotransferase (EC 2.7.1.48), encoded by Fnod_0134 or Fnod_0453.
- 2 H(+) + CMP + IDP <=> cytidine + ITP(3-) in the intracellular. ITP:cytidine 5'-phosphotransferase (EC 2.7.1.48), encoded by Fnod_0134 or Fnod_0453.
- H(+) + CMP + ADP <=> ATP + cytidine in the intracellular. ATP:cytidine 5'-phosphotransferase (EC 2.7.1.-, 2.7.1.48, 2.7.1.76), encoded by Fnod_0134 or Fnod_0453.
- 2 H(+) + UDP + CMP <=> UTP (3-) + cytidine in the intracellular. UTP:cytidine 5'-phosphotransferase (EC 2.7.1.48), encoded by Fnod_0134 or Fnod_0453.
- H(+) + CMP + dADP <=> dATP + cytidine in the intracellular. dATP:cytidine 5'-phosphotransferase (EC 2.7.1.48), encoded by Fnod_0134 or Fnod_0453.
- 2 H(+) + CMP + dGDP <=> cytidine + dGTP(3-) in the intracellular. dGTP:cytidine 5'-phosphotransferase (EC 2.7.1.48), encoded by Fnod_0134 or Fnod_0453.
- 2 H(+) + dTDP + CMP <=> cytidine + dTTP(3-) in the intracellular. dTTP:cytidine 5'-phosphotransferase (EC 2.7.1.48), encoded by Fnod_0134 or Fnod_0453.
- 2 H(+) + CMP + dCDP <=> cytidine + dCTP(3-) in the intracellular. dCTP:cytidine 5'-phosphotransferase (EC 2.7.1.48), encoded by Fnod_0134 or Fnod_0453.
- 2 H(+) + CMP + dUDP <=> cytidine + dUTP(3-) in the intracellular. dUTP:cytidine 5'-phosphotransferase (EC 2.7.1.48), encoded by Fnod_0134 or Fnod_0453.
- H2O + CMP <=> cytidine + phosphate in the intracellular. Cytidine-5'-monophosphate phosphohydrolase (EC 3.1.3.1, 3.1.3.2, 3.1.3.5), encoded by Fnod_0639 or Fnod_0953.
- H(+) + H2O + cytidine <=> NH4(+) + uridine in the intracellular. Cytidine aminohydrolase (EC 3.5.4.5), encoded by Fnod_1001 or MetaCyc_GC5M_1035_MONOMER.
- 2 H(+) + CTP(3-) + ADP + phosphate <=> UTP (3-) + NH4(+) + ATP in the intracellular. UTP:ammonia ligase (ADP-forming) (EC 6.3.4.2), encoded by Fnod_0197.
- H(+) + H2O + dCMP(2-) <=> NH4(+) + dUMP in the intracellular. dCMP aminohydrolase (EC 3.5.4.12, 3.5.4.14), encoded by Fnod_0042 or MetaCyc_GC5M_44_MONOMER.
- H(+) + (6R)-5,10-methylenetetrahydrofolate + dUMP + NADPH <=> dTMP + NADP(+) + (6S)-5,6,7,8-tetrahydrofolate in the intracellular. 5,10-methylenetetrahydrofolate,NADPH:dUMP C-methyltransferase (EC 2.1.1.148), encoded by Fnod_1336 or MetaCyc_GC5M_1387_MONOMER.
- dTDP + ADP <=> dTMP + ATP in the intracellular. ATP:dTMP phosphotransferase (EC 2.7.4.12, 2.7.4.9), encoded by Fnod_0696 or MetaCyc_GC5M_709_MONOMER.
- H2O + dTMP <=> thymidine + phosphate in the intracellular. Thymidylate 5'-phosphohydrolase (EC 3.1.3.35, 3.1.3.5), encoded by Fnod_0639 or Fnod_0953.
- H(+) + dTMP + ADP <=> ATP + thymidine in the intracellular. ATP:thymidine 5'-phosphotransferase (EC 2.7.1.21), encoded by Fnod_0798 or MetaCyc_GC5M_819_MONOMER.
- thymidine + phosphate <=> thymine + 2-deoxy-alpha-D-ribose 1-phosphate(2-) in the intracellular. thymidine:phosphate deoxy-alpha-D-ribosyltransferase (EC 2.4.2.2, 2.4.2.4), encoded by MetaCyc_GC5M_1540_MONOMER.
- 2'-deoxyuridine + phosphate <=> uracil + 2-deoxy-alpha-D-ribose 1-phosphate(2-) in the intracellular. deoxyuridine:orthophosphate 2-deoxy-D-ribosyltransferase (EC 2.4.2.1, 2.4.2.2, 2.4.2.23, 2.4.2.4), encoded by Fnod_0264 or Fnod_0373 or MetaCyc_GC5M_1540_MONOMER.
- H2O + pseudouridine 5'-phosphate(2-) <=> uracil + D-ribose 5-phosphate in the intracellular. uracil hydro-lyase (adding D-ribose 5-phosphate;pseudouridine-5'-phosphate-forming) (EC 3.2.-.-, 4.2.1.70), encoded by Fnod_1187.
- uridine + phosphate <=> uracil + alpha-D-ribose 1-phosphate(2-) in the intracellular. Uridine:phosphate alpha-D-ribosyltransferase (EC 2.4.2.2, 2.4.2.3), encoded by MetaCyc_GC5M_1540_MONOMER.
- cytidine + phosphate <=> alpha-D-ribose 1-phosphate(2-) + cytosine in the intracellular. Cytidine:orthophosphate alpha-D-ribosyltransferase (EC 2.4.2.2), encoded by Fnod_1488.
- H2O + cytidine <=> beta-D-ribose + cytosine in the intracellular. Cytidine ribohydrolase (EC 3.2.2.1, 3.2.2.3, 3.2.2.8), encoded by Fnod_1488.
- H(+) + H2O + cytosine <=> NH4(+) + uracil in the intracellular. Cytosine aminohydrolase (EC 3.5.4.1), no gene assigned.
- H(+) + H2O + 2'-deoxycytidine <=> NH4(+) + 2'-deoxyuridine in the intracellular. Deoxycytidine aminohydrolase (EC 3.5.4.14, 3.5.4.5), encoded by Fnod_1001.
- H(+) + dUMP + ADP <=> ATP + 2'-deoxyuridine in the intracellular. ATP:deoxyuridine 5'-phosphotransferase (EC 2.7.1.21, 2.7.1.76), encoded by Fnod_0798 or MetaCyc_GC5M_819_MONOMER.
- H(+) + H2O + dCTP(3-) <=> NH4(+) + dUTP(3-) in the intracellular. dCTP aminohydrolase (EC 3.5.4.13, 3.5.4.14), no gene assigned.
- 2 H(+) + dUDP + UMP(2-) <=> uridine + dUTP(3-) in the intracellular. dUTP:uridine 5'-phosphotransferase (EC 2.7.1.48), encoded by Fnod_0134 or Fnod_0453.
- thioredoxin disulfide + H2O + dUTP(3-) <=> UTP (3-) + thioredoxin in the intracellular. 2'-Deoxyuridine 5'-triphosphate:oxydized-thioredoxin 2'-oxidoreductase (EC 1.17.4.2), encoded by Fnod_1249.
- thioredoxin + UDP <=> thioredoxin disulfide + H2O + dUDP in the intracellular. 2'-Deoxyuridine 5'-diphosphate:oxidized-thioredoxin 2'-oxidoreductase (EC 1.17.4.1), encoded by Fnod_0421.
- H(+) + ATP + dUDP <=> dUTP(3-) + ADP in the intracellular. ATP:dUDP phosphotransferase (EC 2.7.4.6), encoded by Fnod_0038 or MetaCyc_GC5M_40_MONOMER.
- H2O + dUTP(3-) <=> H(+) + diphosphate(3-) + dUMP in the intracellular. dUTP nucleotidohydrolase (EC 3.6.1.19, 3.6.1.23), encoded by Fnod_1015 or Fnod_1526.
- dUDP + ADP <=> dUMP + ATP in the intracellular. ATP:dUMP phosphotransferase (EC 2.7.4.14, 2.7.4.22, 2.7.4.25, 2.7.4.4, 2.7.4.9, 2.7.4.-), encoded by Fnod_0696.
- (6R)-5,10-methylenetetrahydrofolate + dUMP <=> dTMP + dihydrofolate(2-) in the intracellular. 5,10-Methylenetetrahydrofolate:dUMP C-methyltransferase (EC 2.1.1.45), no gene assigned.
- diphosphate(3-) + A 3'-phosphopolynucleotide <=> UTP (3-) + A 3'-phosphopolynucleotide in the intracellular. UTP:RNA uridylyltransferase (EC 2.7.7.48, 2.7.7.52, 2.7.7.6), encoded by Fnod_1110 or Fnod_1676 or Fnod_1781 or Fnod_1782.
- UDP + A 3'-phosphopolynucleotide <=> A 3'-phosphopolynucleotide + phosphate in the intracellular. polyribonucleotide:phosphate uridylyltransferase (EC 2.7.7.8), encoded by Fnod_0392.
- A 3'-phosphopolynucleotide + CTP(3-) <=> diphosphate(3-) + A 3'-phosphopolynucleotide in the intracellular. CTP:RNA cytidylyltransferase (DNA-directed) (EC 2.7.7.48, 2.7.7.6), encoded by Fnod_1110 or Fnod_1676 or Fnod_1781 or Fnod_1782.
- CDP + A 3'-phosphopolynucleotide <=> A 3'-phosphopolynucleotide + phosphate in the intracellular. polyribonucleotide:phosphate cytidylyltransferase (EC 2.7.7.8), encoded by Fnod_0392.
- diphosphate(3-) + DNA <=> dCTP(3-) + DNA in the intracellular. Deoxycytidine triphosphate:DNA deoxynucleotidyltransferase (DNA-directed) (EC 2.7.7.7), encoded by Fnod_0277 or Fnod_0360 or Fnod_0411 or Fnod_0670 or Fnod_0832 or Fnod_0984 or Fnod_1203 or Fnod_1721.
- 2 H(+) + dCDP + UMP(2-) <=> uridine + dCTP(3-) in the intracellular. dCTP:uridine 5'-phosphotransferase (EC 2.7.1.48), encoded by Fnod_0134 or Fnod_0453.
- thioredoxin + CTP(3-) <=> thioredoxin disulfide + H2O + dCTP(3-) in the intracellular. 2'-Deoxyuridine 5'-triphosphate:oxydized-thioredoxin 2'-oxidoreductase (EC 1.17.4.2), encoded by Fnod_1249.
- H(+) + ATP + dCDP <=> dCTP(3-) + ADP in the intracellular. ATP:dCDP phosphotransferase (EC 2.7.4.6), encoded by Fnod_0038 or MetaCyc_GC5M_40_MONOMER.
- H(+) + thioredoxin disulfide + NADPH <=> thioredoxin + NADP(+) in the intracellular. NADPH:oxidized-thioredoxin oxidoreductase (EC 1.6.4.5, 1.8.1.9), encoded by Fnod_0855 or MetaCyc_GC5M_880_MONOMER.
- thioredoxin + CDP <=> thioredoxin disulfide + H2O + dCDP in the intracellular. 2'-Deoxycytidine diphosphate:oxidized-thioredoxin 2'-oxidoreductase (EC 1.17.4.1), encoded by Fnod_0421 or MetaCyc_GC5M_428_MONOMER.
- dCDP + ADP <=> dCMP(2-) + ATP in the intracellular. ATP:dCMP phosphotransferase (EC 2.7.4.14, 2.7.4.25, 2.7.4.-), encoded by Fnod_1232 or MetaCyc_GC5M_1283_MONOMER.
- H2O + dCMP(2-) <=> 2'-deoxycytidine + phosphate in the intracellular. 2'-Deoxycytidine 5'-monophosphate phosphohydrolase (EC 3.1.3.-, 3.1.3.5), encoded by Fnod_0639 or Fnod_0953.
- H2O + dCDP <=> H(+) + dCMP(2-) + phosphate in the intracellular. dCDP nucleotidohydrolase (EC 3.6.1.12, 3.6.1.15, 3.6.1.19, 3.6.1.6, 3.6.1.9), encoded by Fnod_1232.
- H(+) + dADP + UMP(2-) <=> dATP + uridine in the intracellular. dATP:uridine 5'-phosphotransferase (EC 2.7.1.48), encoded by Fnod_0134 or Fnod_0453.
- 2 H(+) + dGDP + UMP(2-) <=> uridine + dGTP(3-) in the intracellular. dGTP:uridine 5'-phosphotransferase (EC 2.7.1.48), encoded by Fnod_0134 or Fnod_0453.
- 2 H(+) + dTDP + UMP(2-) <=> uridine + dTTP(3-) in the intracellular. dTTP:uridine 5'-phosphotransferase (EC 2.7.1.48), encoded by Fnod_0134 or Fnod_0453.
- diphosphate(3-) + DNA <=> dTTP(3-) + DNA in the intracellular. deoxythymidine triphosphate:DNA deoxynucleotidyltransferase (DNA-directed) (EC 2.7.7.7), encoded by Fnod_0277 or Fnod_0360 or Fnod_0411 or Fnod_0670 or Fnod_0832 or Fnod_0984 or Fnod_1203 or Fnod_1721.
- H(+) + dTDP + ATP <=> dTTP(3-) + ADP in the intracellular. ATP:dTDP phosphotransferase (EC 2.7.4.6), encoded by Fnod_0038 or MetaCyc_GC5M_40_MONOMER.
- H2O + UMP(2-) <=> uridine + phosphate in the intracellular. Uridine 5'-monophosphate phosphohydrolase (EC 3.1.3.1, 3.1.3.2, 3.1.3.25, 3.1.3.31, 3.1.3.5, 3.1.4.16), encoded by Fnod_0639 or Fnod_0953.
- H(+) + diphosphate(3-) + UMP(2-) <=> UTP (3-) + H2O in the intracellular. Uridine triphosphate pyrophosphohydrolase (EC 3.1.3.31, 3.1.4.1, 3.6.1.19, 3.6.1.23, 3.6.1.8, 3.6.1.9), encoded by Fnod_1015 or Fnod_1526.
- H(+) + UDP + ATP <=> UTP (3-) + ADP in the intracellular. ATP:UDP phosphotransferase (EC 2.7.4.6), encoded by Fnod_0038.
- 2 H(+) + CTP(3-) + ADP + L-glutamate + phosphate <=> UTP (3-) + H2O + ATP + L-glutamine zwitterion in the intracellular. UTP:L-glutamine amido-ligase (ADP-forming) (EC 6.3.4.2), encoded by Fnod_0197 or MetaCyc_GC5M_200_MONOMER.
- H2O + 2 ATP + L-glutamine zwitterion + bicarbonate <=> 2 H(+) + carbamoyl phosphate(2-) + 2 ADP + L-glutamate + phosphate in the intracellular. hydrogen-carbonate:L-glutamine amido-ligase (ADP-forming, carbamate-phosphorylating) (EC 6.3.5.5), no gene assigned.
- H(+) + N-carbamoyl-L-aspartate(2-) + phosphate <=> carbamoyl phosphate(2-) + L-aspartate(1-) in the intracellular. carbamoyl-phosphate:L-aspartate carbamoyltransferase (EC 2.1.3.2), encoded by Fnod_0223 or MetaCyc_GC5M_226_MONOMER.
- H(+) + H(+) + UDP + phosphate <=> UTP (3-) + H2O in the intracellular. UTP phosphohydrolase (EC 3.1.3.31, 3.1.3.8, 3.6.1.15, 3.6.1.28, 3.6.1.3, 3.6.1.39, 3.6.1.5, 3.6.1.6, 3.6.1.9, 3.6.3.44, 3.6.4.1, 3.6.4.12, 3.6.4.13, 3.6.4.2, 3.6.4.8, 3.6.4.9), no gene assigned.
- UDP + H2O <=> H(+) + UMP(2-) + phosphate in the intracellular. UDP phosphohydrolase (EC 3.1.3.31, 3.6.1.15, 3.6.1.22, 3.6.1.42, 3.6.1.5, 3.6.1.6, 3.6.1.9, 3.6.4.9), no gene assigned.
- orotate + succinate(2-) <=> (S)-dihydroorotate + fumarate(2-) in the intracellular. (S)-dihydroorotate:fumarate oxidoreductase (EC 1.3.98.1), encoded by Fnod_0461 or MetaCyc_GC5M_469_MONOMER.
- H2O + (S)-dihydroorotate <=> H(+) + N-carbamoyl-L-aspartate(2-) in the intracellular. (S)-dihydroorotate amidohydrolase (EC 3.5.2.3), encoded by Fnod_0463 or MetaCyc_GC5M_471_MONOMER.
- orotate + a quinol <=> a quinone + (S)-dihydroorotate in the intracellular. (S)-dihydroorotate:quinone oxidoreductase (EC 1.3.5.2), encoded by Fnod_0461.
- H(+) + NADH(2-) + orotate <=> (S)-dihydroorotate + NAD(+) in the intracellular. (S)-dihydroorotate:NAD+ oxidoreductase (EC 1.3.1.14, 1.3.3.2, 1.3.99.11), encoded by Fnod_0461 or MetaCyc_GC5M_469_MONOMER.
- H(+) + CDP + ATP <=> CTP(3-) + ADP in the intracellular. ATP:CDP phosphotransferase (EC 2.7.4.3, 2.7.4.6), encoded by Fnod_0038 or MetaCyc_GC5M_40_MONOMER.
- H2O + CTP(3-) <=> H(+) + CDP + phosphate in the intracellular. CTP phosphohydrolase (EC 3.1.3.2, 3.1.3.8, 3.1.4.16, 3.1.4.37, 3.6.1.15, 3.6.1.28, 3.6.1.3, 3.6.1.5, 3.6.1.6, 3.6.1.9, 3.6.3.44, 3.6.4.1, 3.6.4.12, 3.6.4.13, 3.6.4.2, 3.6.4.8, 3.6.4.9), no gene assigned.
- CDP + ADP <=> ATP + CMP in the intracellular. ATP:CMP phosphotransferase (EC 2.7.4.14, 2.7.4.25, 2.7.4.3), encoded by Fnod_1232 or MetaCyc_GC5M_1283_MONOMER.
- H2O + CDP <=> H(+) + CMP + phosphate in the intracellular. CDP phosphohydrolase (EC 3.1.3.2, 3.1.3.31, 3.1.4.16, 3.1.4.37, 3.6.1.15, 3.6.1.5, 3.6.1.6, 3.6.1.9, 3.6.4.9), no gene assigned.

Genes: Fnod_0421, Fnod_0828, Fnod_1232, MetaCyc_GC5M_850_MONOMER, MetaCyc_GC5M_1283_MONOMER, Fnod_1336, MetaCyc_GC5M_1387_MONOMER, Fnod_0223, MetaCyc_GC5M_226_MONOMER, Fnod_0463, MetaCyc_GC5M_471_MONOMER, Fnod_0461, MetaCyc_GC5M_469_MONOMER, Fnod_0459, MetaCyc_GC5M_467_MONOMER, Fnod_0392, Fnod_1110, Fnod_1676, Fnod_1781, Fnod_1782, Fnod_0038, Fnod_0197, MetaCyc_GC5M_200_MONOMER, Fnod_0280, Fnod_0899, MetaCyc_GC5M_283_MONOMER, Fnod_0134, Fnod_0453, MetaCyc_GC5M_137_MONOMER, MetaCyc_GC5M_461_MONOMER, Fnod_0639, Fnod_0953, MetaCyc_GC5M_40_MONOMER, Fnod_1001, MetaCyc_GC5M_1035_MONOMER, Fnod_1488, Fnod_0855, MetaCyc_GC5M_880_MONOMER, Fnod_1249, MetaCyc_GC5M_428_MONOMER, Fnod_0277, Fnod_0360, Fnod_0411, Fnod_0670, Fnod_0832, Fnod_0984, Fnod_1203, Fnod_1721, Fnod_0042, MetaCyc_GC5M_44_MONOMER, Fnod_0696, Fnod_0798, MetaCyc_GC5M_819_MONOMER, Fnod_0264, Fnod_0373, MetaCyc_GC5M_1540_MONOMER, MetaCyc_GC5M_709_MONOMER, Fnod_0460, MetaCyc_GC5M_468_MONOMER, Fnod_1015, Fnod_1526, Fnod_1187